Glutamate metabolism in Escherichia coli KTE108
Subsystem of AGORA2 Escherichia coli KTE108, a genome-scale metabolic model of Escherichia coli KTE108, version 2.01. It holds 13 reactions and 23 genes.

- D-Glutamate ⇌ 5-Oxo-D-proline + Water in the cytosol. D-Glutamate hydro-lyase (cyclizing), encoded by A1WU_RS01800.
- D-Glutamate ⇌ L-glutamate in the cytosol. glutamate racemase (EC 5.1.1.3), encoded by 1182704.3.1281.peg.
- 4-Aminobutanoate + 2-Oxoglutarate ⇌ L-glutamate + Succinic semialdehyde in the cytosol. 4-aminobutyrate transaminase (EC 2.6.1.19), encoded by A1WU_RS09065 or A1WU_RS01545.
- 2-Oxoglutarate + L-alanine ⇌ L-glutamate + Pyruvate in the cytosol. L-Alanine Transaminase (EC 2.6.1.2), encoded by 1182704.3.4291.peg.
- ATP + L-glutamate + proton ⇌ ADP + L-Glutamyl 1-phosphate in the cytosol. ATP:L-glutamate 1-phosphotransferase, encoded by WP_000111269.1 or A1WU_RS00285.
- ATP + L-glutamate + Ammonium → ADP + L-glutamine + proton + hydrogenphosphate in the cytosol. Glutamine Synthetase (EC 6.3.1.2), encoded by 1182704.3.1137_18.peg.
- L-glutamine + Water → L-glutamate + Ammonium in the cytosol. glutaminase (EC 1.4.1.13, 1.4.7.1, 3.5.1.2, 3.5.1.38, 4.3.3.6, 6.3.4.2, 6.3.5.2, 6.3.5.4, 6.3.5.5), encoded by 1182704.3.2261.peg or 1182704.3.3405.peg.
- L-glutamate + proton → 4-Aminobutanoate + Carbon dioxide in the cytosol. Glutamate Decarboxylase (EC 4.1.1.15), encoded by (A1WU_RS20670 or A1WU_RS08295) or (WP_000978649.1 or WP_016247595.1).
- L-glutamate + Water + Nicotinamide adenine dinucleotide phosphate ⇌ 2-Oxoglutarate + proton + Nicotinamide adenine dinucleotide phosphate - reduced + Ammonium in the cytosol. glutamate dehydrogenase (NADP) (EC 1.4.1.4), encoded by 1182704.3.3654_8.peg.
- 2 L-glutamate + Nicotinamide adenine dinucleotide phosphate ⇌ 2-Oxoglutarate + L-glutamine + proton + Nicotinamide adenine dinucleotide phosphate - reduced in the cytosol. L-Glutamate:NADP+ oxidoreductase (transaminating) (EC 1.4.1.13), encoded by A1WU_RS22250 and (A1WU_RS01740 or A1WU_RS22245).
- 2-Oxoglutarate + L-glutamine + proton + Nicotinamide adenine dinucleotide - reduced → 2 L-glutamate + Nicotinamide adenine dinucleotide in the cytosol. glutamate synthase (NADH2) (EC 1.4.1.13), encoded by 1182704.3.362_1.peg or 1182704.3.363_2.peg or 1182704.3.4510_2.peg or 1182704.3.5011_2.peg.
- 1-Pyrroline-5-carboxylate + 2 Water + Nicotinamide adenine dinucleotide → L-glutamate + proton + Nicotinamide adenine dinucleotide - reduced in the cytosol. 1-pyrroline-5-carboxylate dehydrogenase (EC 1.5.1.12), encoded by A1WU_RS10795.
- L-Glutamate 5-semialdehyde + Water + Nicotinamide adenine dinucleotide → L-glutamate + 2 proton + Nicotinamide adenine dinucleotide - reduced in the cytosol. 1-pyrroline-5-carboxylate dehydrogenase (EC 1.5.1.12), encoded by A1WU_RS10795.

Genes: A1WU_RS09065, A1WU_RS01545, 1182704.3.4291.peg, WP_000111269.1, A1WU_RS00285, 1182704.3.1137_18.peg, A1WU_RS20670, A1WU_RS08295, WP_000978649.1, WP_016247595.1, 1182704.3.3654_8.peg, A1WU_RS01800, 1182704.3.2261.peg, 1182704.3.3405.peg, A1WU_RS22250, A1WU_RS01740, A1WU_RS22245, 1182704.3.1281.peg, 1182704.3.362_1.peg, 1182704.3.363_2.peg, 1182704.3.4510_2.peg, 1182704.3.5011_2.peg, A1WU_RS10795